Pathway: Mismatch repair - Francisella philomiragia O#319-067
KEGG pathway fpx03430
Organism: Francisella philomiragia O#319-067 (Prokaryotes > Bacteria > other Gammaproteobacteria > Francisella)
Projected from a reference pathway through KEGG orthologs, so not all of it need apply to this organism.
Class: Genetic Information Processing > Replication and repair

[Genes]
* mutS (KU46_182): DNA mismatch repair protein MutS [K03555]
* mutL (KU46_1116): DNA mismatch repair MutL family protein [K03572]
* KU46_1624: hypothetical protein [K03657; EC 5.6.2.4]
* uvrD (KU46_300): DNA helicase II [K03657; EC 5.6.2.4]
* KU46_1286: hypothetical protein [K01141; EC 3.1.11.1]
* KU46_1307: OB-fold nucleic acid binding domain protein [K03601; EC 3.1.11.6]
* KU46_1309: hypothetical protein [K03602; EC 3.1.11.6]
* recJ (KU46_1109): single-stranded-DNA-specific exonuclease RecJ [K07462; EC 3.1.-.-]
* ssb (KU46_645): single-stranded DNA-binding family protein [K03111]
* dnaE (KU46_1026): DNA polymerase III, alpha subunit [K02337; EC 2.7.7.7]
* dnaN (KU46_493): DNA polymerase III, beta subunit [K02338; EC 2.7.7.7]
* dnaX (KU46_691): DNA polymerase III, subunit gamma and tau [K02343; EC 2.7.7.7]
* holA (KU46_700): DNA polymerase III, delta subunit [K02340; EC 2.7.7.7]
* KU46_1091: hypothetical protein [K02341; EC 2.7.7.7]
* dnaQ (KU46_1668): DNA polymerase III, epsilon subunit [K02342; EC 2.7.7.7]
* KU46_734: DNA polymerase III chi subunit, HolC family protein [K02339; EC 2.7.7.7]
* ligA (KU46_1979): DNA ligase, NAD-dependent [K01972; EC 6.5.1.2]
